One subsystem of 2702.461 (emmamglass/bacterialvaginosis_interactions), a genome-scale metabolic model of Gardnerella vaginalis: 34 reactions and 34 genes.
The model file names no subsystems; reactions are grouped by the subsystem or pathway that their identifiers have in BiGG, VMH, KEGG or MetaCyc, so a group may be only a fragment of its pathway.
Gene identifiers with a prefix, such as xpo:XPG1_2741, appear to be sequence matches in KEGG and can belong to other species.

1. Cytidine-5'-Monophosphate Phosphoribohydrolase, EC 3.2.2.10
   H2O + CMP <-> Cytosine + alpha-D-Ribose 5-phosphate  (cytosol)
   Genes: xpo:XPG1_2741

2. CARBPSYN-RXN, EC 6.3.5.5
   H2CO3 + H2O + 2 ATP + L-Glutamine -> 2 ADP + Phosphate + L-Glutamate + 2 H+ + Carbamoylphosphate  (cytosol)
   Genes: gva:HMPREF0424_0918 or haxi:HAALTHF_04080n or gva:HMPREF0424_0917

3. ASPCARBTRANS-RXN, EC 2.1.3.2
   Carbamoylphosphate + L-Aspartate -> N-Carbamoyl-L-aspartate + Phosphate + H+  (cytosol)
   Genes: gva:HMPREF0424_0927

4. Dihydroorotase, EC 3.5.2.3
   H+ + N-Carbamoyl-L-aspartate <-> H2O + S-Dihydroorotate  (cytosol)
   Genes: gva:HMPREF0424_0926

5. (S)-Dihydroorotate:Nad+ Oxidoreductase, EC 1.3.1.14, 1.3.3.2
   S-Dihydroorotate + NAD <-> Orotate + NADH + H+  (cytosol)
   Genes: gva:HMPREF0424_0923

6. OPRT, EC 2.4.2.10
   Orotidylic acid + PPi + H+ <-> PRPP + Orotate  (cytosol)
   Genes: bla:BLA_0674 or gva:HMPREF0424_0921

7. UMP diphosphorylase, EC 2.4.2.9
   Uracil + PRPP -> PPi + H+ + UMP  (cytosol)
   Genes: gva:HMPREF0424_0079

8. Ump Kinase, EC 2.7.4.14, 2.7.4.22, 2.7.4.4
   UMP + ATP + H+ <-> ADP + UDP  (cytosol)
   Genes: ske:Sked_19860 or gva:HMPREF0424_0807

9. Rxnqt-4150, EC 3.1.3.5
   H2O + UMP -> Uridine + Phosphate  (cytosol)
   Genes: bana:BARAN1_0251

10. Uridine:Phosphate Alpha-D-Ribosyltransferase, EC 2.4.2.2, 2.4.2.3
   Phosphate + Uridine <-> Uracil + Ribose 1-phosphate  (cytosol)
   Genes: atm:ANT_25940

11. deoxyuridine:orthophosphate 2-deoxy-D-ribosyltransferase, EC 2.4.2.1, 2.4.2.23, 2.4.2.3
   Phosphate + Deoxyuridine <-> deoxyribose-1-phosphate + Uracil  (cytosol)
   Genes: atm:ANT_25940

12. (S)-dihydroorotate:quinone oxidoreductase, EC 1.3.5.2
   Chinone + S-Dihydroorotate <-> Quinol + Orotate  (cytosol)
   Genes: gva:HMPREF0424_0305

13. Cytidylate Kinase, EC 2.7.4.14, 2.7.4.25
   ATP + CMP + H+ <-> CDP + ADP  (cytosol)
   Genes: ske:Sked_19860

14. 2'-Deoxycytidine diphosphate:oxidized-thioredoxin 2'-oxidoreductase, EC 1.17.4.1
   CDP + trdrd <-> H2O + dCDP + trdox  (cytosol)
   Genes: gva:HMPREF0424_0176 or kcr:Kcr_0134 or jpo:G7058_09485 or gva:HMPREF0424_0177

15. Cytidylate Kinase, EC 2.7.4.14, 2.7.4.25
   dCMP + ATP + H+ <-> dCDP + ADP  (cytosol)
   Genes: ske:Sked_19860

16. Thioredoxin Reductase (Nadph), EC 1.6.4.5, 1.8.1.9
   NADPH + H+ + trdox <-> NADP + trdrd  (cytosol)
   Genes: myv:G155_14230 or ffa:FFWV33_10370 or sfu:Sfum_3874 or gva:HMPREF0424_0054

17. 2'-Deoxyuridine 5'-diphosphate:oxidized-thioredoxin, EC 1.17.4.1
   UDP + trdrd <-> dUDP + H2O + trdox  (cytosol)
   Genes: gva:HMPREF0424_0176 or kcr:Kcr_0134 or jpo:G7058_09485 or gva:HMPREF0424_0177

18. ATP:dUMP phosphotransferase, EC 2.7.4.4, 2.7.4.9
   ATP + H+ + dUMP <-> ADP + dUDP  (cytosol)
   Genes: gva:HMPREF0424_1272

19. Atp:Dudp Phosphotransferase, EC 2.7.4.6
   ATP + dUDP <-> ADP + dUTP  (cytosol)

20. Dutp Pyrophosphatase, EC 3.6.1.19, 3.6.1.23
   dUTP + H2O -> dUMP + PPi + 2 H+  (cytosol)
   Genes: cst:CLOST_0588 or gva:HMPREF0424_0340 or gva:HMPREF0424_0703

21. 5,10-Methylenetetrahydrofolate:dUMP C-methyltransferase, EC 2.1.1.45
   5-10-Methylenetetrahydrofolate + dUMP -> dTMP + Dihydrofolate  (cytosol)
   Genes: gva:HMPREF0424_0404

22. 5'-nucleotidase (dTMP), EC 3.1.3.35, 3.1.3.5
   H2O + dTMP -> Thymidine + Phosphate  (cytosol)
   Genes: bana:BARAN1_0251

23. Thymidylate Kinase, EC 2.7.4.12, 2.7.4.13, 2.7.4.9
   ATP + H+ + dTMP <-> dTDP + ADP  (cytosol)
   Genes: gva:HMPREF0424_1272

24. Atp:Dtdp Phosphotransferase, EC 2.7.4.6
   ATP + dTDP <-> TTP + ADP  (cytosol)

25. 5'-Nucleotidase (Dump), EC 3.1.3.5
   H2O + dUMP -> Deoxyuridine + Phosphate  (cytosol)
   Genes: bana:BARAN1_0251

26. Dctp Deaminase, EC 3.5.4.13
   dCTP + H2O + H+ <-> NH3 + dUTP  (cytosol)
   Genes: gva:HMPREF0424_1348

27. 5'-Nucleotidase (Dcmp), EC 3.1.3.-, 3.1.3.5
   H2O + dCMP -> Deoxycytidine + Phosphate  (cytosol)
   Genes: bana:BARAN1_0251

28. Cytidine-5'-Monophosphate Phosphohydrolase, EC 3.1.3.5, 3.1.3.91
   H2O + CMP -> Cytidine + Phosphate  (cytosol)
   Genes: bana:BARAN1_0251

29. P1,P4-Bis(5'-Uridyl)-Tetraphosphate Uridylohydrolase, EC 3.6.1.17
   UppppU + H2O -> UTP + H+ + UMP  (cytosol)
   Genes: pas:Pars_2202

30. CTP synthase, EC 6.3.4.2
   H2O + ATP + L-Glutamine + UTP -> ADP + Phosphate + L-Glutamate + CTP + 2 H+  (cytosol)
   Genes: gva:HMPREF0424_0382

31. CTP aminohydrolase, EC 3.5.4.13
   H2O + CTP + H+ <-> NH3 + UTP  (cytosol)
   Genes: gva:HMPREF0424_1348

32. Utp:Ammonia Ligase (Adp-Forming), EC 6.3.4.2
   ATP + NH3 + UTP -> ADP + Phosphate + CTP + 2 H+  (cytosol)
   Genes: gva:HMPREF0424_0382

33. ATP:pseudouridine 5'-phosphotransferase, EC 2.7.1.83
   Pseudouridine + ATP <-> Pseudouridine 5'-phosphate + ADP + H+  (cytosol)
   Genes: gva:HMPREF0424_0317

34. ODCase, EC 4.1.1.23
   H+ + Orotidylic acid -> CO2 + UMP  (cytosol)
   Genes: gva:HMPREF0424_0925 or gva:HMPREF0424_0916

Genes: cst:CLOST_0588, gva:HMPREF0424_0340, gva:HMPREF0424_0703, myv:G155_14230, ffa:FFWV33_10370, sfu:Sfum_3874, gva:HMPREF0424_0054, xpo:XPG1_2741, gva:HMPREF0424_0927, gva:HMPREF0424_0918, haxi:HAALTHF_04080n, gva:HMPREF0424_0917, ske:Sked_19860, gva:HMPREF0424_0807, gva:HMPREF0424_0923, gva:HMPREF0424_0176, kcr:Kcr_0134, jpo:G7058_09485, gva:HMPREF0424_0177, gva:HMPREF0424_0382, gva:HMPREF0424_0404, bana:BARAN1_0251, gva:HMPREF0424_0926, gva:HMPREF0424_0079, gva:HMPREF0424_1272, pas:Pars_2202, bla:BLA_0674, gva:HMPREF0424_0921, gva:HMPREF0424_0317, gva:HMPREF0424_0305, gva:HMPREF0424_0925, gva:HMPREF0424_0916, atm:ANT_25940, gva:HMPREF0424_1348

Subsystem: Pyrimidine metabolism